One subsystem of BF (cumbof/muODE), a genome-scale metabolic model of an organism or community that the file does not name: 23 reactions and 6 genes.

1. ATP:acetate phosphotransferase, EC 2.7.2.1
   ATP + Acetate <-> ADP + Acetylphosphate  (cytosol)
   Genes: CR626927_1_2135 or CR626927_1_403
   KEGG R00315; MetaNetX MNXR95269

2. acetyl-CoA:phosphate acetyltransferase, EC 2.3.1.8
   Phosphate + Acetyl-CoA <-> CoA + Acetylphosphate  (cytosol)
   Genes: CR626927_1_402
   KEGG R00230; MetaNetX MNXR103319

3. Ethanol:NAD+ oxidoreductase, EC 1.1.1.1
   NAD + Ethanol <-> H+ + NADH + Acetaldehyde  (cytosol)
   Genes: CR626927_1_203
   KEGG R00754; MetaNetX MNXR95725

4. acetaldehyde:NAD+ oxidoreductase (CoA-acetylating), EC 1.2.1.10
   NAD + CoA + Acetaldehyde <-> H+ + NADH + Acetyl-CoA  (cytosol)
   KEGG R00228; MetaNetX MNXR95210

5. Glycerol:NAD+ oxidoreductase, EC 1.1.1.21
   NAD + Glycerol <-> H+ + NADH + D-Glyceraldehyde  (cytosol)
   Genes: CR626927_1_203 or CR626927_1_2035 or CR626927_1_722
   KEGG R01036; MetaNetX MNXR95709

6. butanal:NAD+ oxidoreductase (CoA-acylating), EC 1.2.1.10
   NAD + CoA + Butanal <-> H+ + NADH + Butyryl-CoA  (cytosol)
   KEGG R01172; MetaNetX MNXR96320

7. ATP:propanoate phosphotransferase, EC 2.7.2.15, 2.7.2.1
   ATP + Propionate <-> ADP + Propionyl phosphate  (cytosol)
   Genes: CR626927_1_2135 or CR626927_1_403
   KEGG R01353; MetaNetX MNXR106946

8. Retinol:NAD+ oxidoreductase, EC 1.1.1.1
   NAD + Retinol <-> H+ + NADH + Retinal  (cytosol)
   Genes: CR626927_1_203
   KEGG R02124; MetaNetX MNXR103439

9. (R)-Mevalonate:NAD+ oxidoreductase, EC 1.1.1.1
   NADH + Mevaldate -> NAD + Mevalonic acid  (cytosol)
   Genes: CR626927_1_203
   KEGG R02246; MetaNetX MNXR107403

10. Propane-1,3-diol:NAD+ 1-oxidoreductase, EC 1.1.1.202
   H+ + NADH + Propanal <-> NAD + Optal  (cytosol)
   Genes: CR626927_1_203
   KEGG R02377; MetaNetX MNXR95727

11. Phenylethylalcohol:NAD+ oxidoreductase, EC 1.1.1.1
   NAD + 2-phenylethanol <-> H+ + NADH + alpha-Tolualdehyde  (cytosol)
   Genes: CR626927_1_203
   KEGG R02611; MetaNetX MNXR95722

12. 4-Hydroxyphenylethanol:NAD+ oxidoreductase, EC 1.1.1.1
   NAD + Tyrosol <-> H+ + NADH + 4-Hydroxyphenylacetaldehyde  (cytosol)
   Genes: CR626927_1_203
   KEGG R04304; MetaNetX MNXR108795

13. rxn03282, EC 1.1.1.1
   NAD + 5beta-Cholestane-3alpha,7alpha,26-triol <-> H+ + NADH + 3alpha,7alpha-Dihydroxy-5beta-cholestan-26-al  (cytosol)
   Genes: CR626927_1_203
   KEGG R04805; MetaNetX MNXR109129

14. 3,4-Dihydroxyphenylethyleneglycol:NAD+ oxidoreductase, EC 1.1.1.1
   NAD + 3,4-Dihydroxyphenylethyleneglycol <-> H+ + NADH + 3,4-Dihydroxymandelaldehyde  (cytosol)
   Genes: CR626927_1_203
   KEGG R04880; MetaNetX MNXR94833

15. 3-Methylbutanol:NAD(P) oxidoreductase, EC 1.1.1.1
   NAD + Isoamyl alcohol <-> H+ + NADH + 3-Methylbutanal  (cytosol)
   Genes: CR626927_1_203
   MetaNetX MNXR95720

16. 1-hydroxymethylnaphthalene:NAD+ oxidoreductase, EC 1.1.1.1
   NAD + 1-Naphthalenemethanol <-> H+ + NADH + 1-Naphthaldehyde  (cytosol)
   Genes: CR626927_1_203
   KEGG R06917; MetaNetX MNXR110642

17. (2-naphthyl)methanol:NAD+ oxidoreductase, EC 1.1.1.1
   NAD + (2-Naphthyl)methanol <-> H+ + NADH + 2-Naphthaldehyde  (cytosol)
   Genes: CR626927_1_203
   KEGG R06927; MetaNetX MNXR110652

18. Trichloroethanol:NAD+ oxidoreductase, EC 1.1.1.1
   H+ + NADH + Chloral hydrate -> H2O + NAD + Trichloroethanol  (cytosol)
   Genes: CR626927_1_203
   KEGG R07105; MetaNetX MNXR110813

19. alcophosphamide:NAD+ oxidoreductase, EC 1.1.1.1
   H+ + NADH + Aldophosphamide <-> NAD + Alcophosphamide  (cytosol)
   Genes: CR626927_1_203
   KEGG R08281; MetaNetX MNXR111836

20. 2-phenyl-1,3-propanediol monocarbamate:NAD+ oxidoreductase, EC 1.1.1.1
   NAD + 2-Phenyl-1,3-propanediol monocarbamate <-> H+ + NADH + 3-Carbamoyl-2-phenylpropionaldehyde  (cytosol)
   Genes: CR626927_1_203
   KEGG R08306; MetaNetX MNXR111858

21. 4-hydroxy-5-phenyltetrahydro-1,3-oxazin-2-one:NAD+ oxidoreductase, EC 1.1.1.1
   NAD + 4-Hydroxy-5-phenyltetrahydro-1,3-oxazin-2-one <-> H+ + NADH + 5-Phenyl-1,3-oxazinane-2,4-dione  (cytosol)
   Genes: CR626927_1_203
   KEGG R08310; MetaNetX MNXR111862

22. trans-3-Chloro-2-propene-1-ol:NAD+ oxidoreductase, EC 1.1.1.1
   NAD + trans-3-Chloro-2-propene-1-ol <-> H+ + NADH + 3-Chloroallyl aldehyde  (cytosol)
   Genes: CR626927_1_203
   KEGG R05233; MetaNetX MNXR109409

23. cis-3-Chloro-2-propene-1-ol:NAD+ oxidoreductase, EC 1.1.1.1
   NAD + cis-3-Chloro-2-propene-1-ol <-> H+ + NADH + cis-3-Chloroallyl aldehyde  (cytosol)
   Genes: CR626927_1_203
   KEGG R05234; MetaNetX MNXR109410

Subsystem: acetylene degradation